Pantothenate and CoA biosynthesis in Intestinimonas massiliensis (metagenomic species pangenome msp_1012)
Subsystem of Gut microbiome atlas model msp_1012, a genome-scale metabolic model of Intestinimonas massiliensis (metagenomic species pangenome msp_1012). It holds 8 reactions.
The model file names no subsystems; reactions are grouped by the subsystem or pathway that their identifiers have in BiGG, VMH, KEGG or MetaCyc, so a group may be only a fragment of its pathway.

reaction | equation | compartment | EC | gene rule | PMID
rxn00003: 2-Acetolactate pyruvate-lyase (carboxylating) | 2 Pyruvate + H+ -> CO2 + ALCTT | cytosol | 2.2.1.6, 4.1.3.18 | - | -
rxn00898: 2,3-Dihydroxy-3-methylbutanoate hydro-lyase | 2,3-Dihydroxy-isovalerate -> H2O + 3-Methyl-2-oxobutanoate | cytosol | 4.2.1.9 | - | -
rxn02128: ATP:pantothenate 4'-phosphotransferase | ATP + Pantetheine -> ADP + Phosphopantetheine | cytosol | 2.7.1.33, 2.7.1.34 | - | -
rxn02175: ATP:pantetheine-4'-phosphate adenylyltransferase | ATP + Phosphopantetheine <-> PPi + Dephospho-CoA | cytosol | 2.7.7.3 | - | -
rxn00100: ATP:dephospho-CoA 3'-phosphotransferase | ATP + Dephospho-CoA -> ADP + CoA | cytosol | 2.7.1.24 | - | -
rxn03047: ATP:pantothenate 4'-phosphotransferase | ATP + N-Pantothenoylcysteine <-> ADP + (R)-4'-Phosphopantothenoyl-L-cysteine | cytosol | 2.7.1.33 | - | -
rxn02341: N-[(R)-4'-Phosphopantothenoyl]-L-cysteine carboxy-lyase | H+ + (R)-4'-Phosphopantothenoyl-L-cysteine -> CO2 + Phosphopantetheine | cytosol | 4.1.1.36 | - | -
rxn12510: ATP:pantothenate 4'-phosphotransferase | ATP + PAN -> ADP + 4-phosphopantothenate | cytosol | 2.7.1.33 | - | -